Cardiolipin Biosynthesis CL(18:2(9Z,12Z)/14:0/20:3(11Z,14Z,17Z)/20:5(5Z,8Z,11Z,14Z,17Z)) (PW299988)

Organism: Mus musculus
Category: Metabolic
Propagated by homology from PW218441

Reactions among these elements:
1. Dihydroxyacetone phosphate + NADH => Glycerol 3-phosphate + NAD; enzyme: Glycerol-3-phosphate dehydrogenase [NAD(+)], cytoplasmic (Gpd1)
2. Linoleoyl-CoA + Glycerol 3-phosphate => Coenzyme A + LysoPA(18:2(9Z,12Z)/0:0); enzyme: Glycerol-3-phosphate acyltransferase (Gpam), glycerol-3-phosphate acyltransferase

Proteins:
Glycerol-3-phosphate dehydrogenase [NAD(+)], cytoplasmic (Gpd1, P13707); Glycerol-3-phosphate dehydrogenase [NAD(+)], cytoplasmic (Gpd1, Q5DTS5); 1-Acyl-sn-glycerol-3-phosphate acyltransferase epsilon (Agpat5, Q9D1E8); 1-acyl-sn-glycerol-3-phosphate acyltransferase epsilon (Agpat5, Q8CGN6); Phosphatidate cytidylyltransferase 2 (Cds2, Q99L43); Phosphatidate cytidylyltransferase 2 (Cds2, Q6NSU1); CDP-diacylglycerol--glycerol-3-phosphate 3-phosphatidyltransferase, mitochondrial (Pgs1, Q8BHF7); CDP-diacylglycerol--glycerol-3-phosphate 3-phosphatidyltransferase, mitochondrial (Pgs1, Q8R4R7); Phosphatidylglycerophosphatase and protein-tyrosine phosphatase 1 (Ptpmt1, Q66GT5); Phosphatidylglycerophosphatase and protein-tyrosine phosphatase 1 (Ptpmt1, Q9D622); Glycerol-3-phosphate acyltransferase; Cardiolipin synthase

Genes in the diagram:
Gpam, Crls1

Metabolites:
Coenzyme A; Cytidine monophosphate; Cytidine triphosphate; Dihydroxyacetone phosphate; Glycerol 3-phosphate; Hydrogen Ion; Linoleoyl-CoA; LysoPA(18:2(9Z,12Z)/0:0); NAD; NADH; PA(18:2(9Z,12Z)/14:0); PG(16:0/16:0); Phosphate; Pyrophosphate; Tetradecanoyl-CoA ; Water

Description:
Cardiolipin (CL) is an important component of the inner mitochondrial membrane where it constitutes about 20% of the total lipid composition. It is essential for the optimal function of numerous enzymes that are involved in mitochondrial energy metabolism (Wikipedia). Cardiolipin biosynthesis occurs mainly in the mitochondria, but there also exists an alternative synthesis route for CDP-diacylglycerol that takes place in the endoplasmic reticulum. This second route may supplement this pathway. All membrane-localized enzymes are coloured dark green in the image. First, dihydroxyacetone phosphate (or glycerone phosphate) from glycolysis is used by the cytosolic enzyme glycerol-3-phosphate dehydrogenase [NAD(+)] to synthesize sn-glycerol 3-phosphate. Second, the mitochondrial outer membrane enzyme glycerol-3-phosphate acyltransferase esterifies an acyl-group to the sn-1 position of sn-glycerol 3-phosphate to form 1-acyl-sn-glycerol 3-phosphate (lysophosphatidic acid or LPA). Third, the enzyme 1-acyl-sn-glycerol-3-phosphate acyltransferase converts LPA into phosphatidic acid (PA or 1,2-diacyl-sn-glycerol 3-phosphate) by esterifying an acyl-group to the sn-2 position of the glycerol backbone. PA is then transferred to the inner mitochondrial membrane to continue cardiolipin synthesis. Fourth, magnesium-dependent phosphatidate cytidylyltransferase catalyzes the conversion of PA into CDP-diacylglycerol. Fifth, CDP-diacylglycerol--glycerol-3-phosphate 3-phosphatidyltransferase synthesizes phosphatidylglycerophosphate (PGP). Sixth, phosphatidylglycerophosphatase and protein-tyrosine phosphatase dephosphorylates PGP to form phosphatidylglycerol (PG). Last, cardiolipin synthase catalyzes the synthesis of cardiolipin by transferring a phosphatidyl group from a second CDP-diacylglycerol to PG. It requires a divalent metal cation cofactor.